One subsystem of KEGG-2 (Salb-GEM), a genome-scale metabolic model of Streptomyces albus J1074: 9 reactions and 10 genes.

reaction | equation | compartment | EC | gene rule | PMID
tamoxifen,NADPH:oxygen oxidoreductase (N-oxide-forming) | NADPH + Oxygen + H+ + Tamoxifen => H2O + NADP+ + Tamoxifen N-oxide | system | 1.14.13.8 | WP_015506928.1 | -
alcophosphamide:NAD+ oxidoreductase | NADH + H+ + Aldophosphamide => NAD+ + Alcophosphamide | system | 1.1.1.1 | WP_003947267.1 or WP_015508313.1 or WP_015507862.1 or WP_003946788.1 or WP_003949273.1 or WP_015507807.1 or WP_003951372.1 or WP_008405136.1 | -
2-phenyl-1,3-propanediol monocarbamate:NAD+ oxidoreductase | NAD+ + 2-Phenyl-1,3-propanediol monocarbamate => NADH + H+ + 3-Carbamoyl-2-phenylpropionaldehyde | system | 1.1.1.1 | WP_003947267.1 or WP_015508313.1 or WP_015507862.1 or WP_003946788.1 or WP_003949273.1 or WP_015507807.1 or WP_003951372.1 or WP_008405136.1 | -
4-hydroxy-5-phenyltetrahydro-1,3-oxazin-2-one:NAD+ oxidoreductase | NAD+ + 4-Hydroxy-5-phenyltetrahydro-1,3-oxazin-2-one => NADH + H+ + 5-Phenyl-1,3-oxazinane-2,4-dione | system | 1.1.1.1 | WP_003947267.1 or WP_015508313.1 or WP_015507862.1 or WP_003946788.1 or WP_003949273.1 or WP_015507807.1 or WP_003951372.1 or WP_008405136.1 | -
Citalopram:oxygen oxidoreductase(deaminating)(flavin-containing) | H2O + Oxygen + Citalopram => Hydrogen peroxide + Dimethylamine + Citalopram aldehyde | system | 1.4.3.4 | WP_003946898.1 | -
Demethylcitalopram:oxygen oxidoreductase(deaminating)(flavin-containing) | H2O + Oxygen + Demethylcitalopram => Hydrogen peroxide + Methylamine + Citalopram aldehyde | system | 1.4.3.4 | WP_003946898.1 | -
didemethylcitalopram:oxygen oxidoreductase(deaminating)(flavin-containing) | H2O + Oxygen + Didemethylcitalopram => Ammonia + Hydrogen peroxide + Citalopram aldehyde | system | 1.4.3.4 | WP_003946898.1 | -
rxn11807 | Aldophosphamide => Acrolein + Phosphoramide mustard | system | - | - | -
rxn11817 | Aldoifosfamide => Acrolein + Isophosphoramide mustard | system | - | - | -

Genes: WP_015506928.1, WP_003947267.1, WP_015508313.1, WP_015507862.1, WP_003946788.1, WP_003949273.1, WP_015507807.1, WP_003951372.1, WP_008405136.1, WP_003946898.1

Subsystem: Drug metabolism - cytochrome P450